Carbon fixation pathways in prokaryotes - Erysipelothrix sp. Poltava
KEGG pathway erv00720
Organism: Erysipelothrix sp. Poltava (Prokaryotes > Bacteria > other Bacillota > Erysipelothrix)
Projected from a reference pathway through KEGG orthologs, so not all of it need apply to this organism.
Only part of this genome's gene assignments is listed here.
Class: Metabolism > Energy metabolism

Reactions
* Fumarate <=> (S)-Malate. (S)-Malate <=> Fumarate + H2O (R01082, EC 4.2.1.2). Catalysed by fumarate hydratase, class II: MX850_01360.
* Acetoacetyl-CoA => Acetyl-CoA. 2 Acetyl-CoA <=> CoA + Acetoacetyl-CoA (R00238, EC 2.3.1.9). Catalysed by acetyl-CoA C-acetyltransferase: MX850_07455.
